ELEG2014-04.16 (ImNotaGit/MTA): branched-chain alpha-keto acid dehydrogenase complex (for 2-oxoisovalerate)
Organism: an organism or community that the file does not name
4 reactions and 3 genes.

reaction | equation | compartment | EC | gene rule | PMID
R_1_2_4_4_RXN_m: 2-keto-isovalerate dehydrogenase (lipoamide) | 2-oxoisovalerate + an [apo BCAA dehydrogenase E2 protein] N6-(lipoyl)lysine -> CO2 + an [apo BCAA dehydrogenase E2 protein] N6-(S-[2-methylpropanoyl]dihydrolipoyl)lysine | mitochondrion | 1.2.4.4 | (Y39E4A.3) or (tag-173) | -
R_2_3_1_168_RXN_m: Dihydrolipoyllysine-residue (2-methylpropanoyl)transferase | CoA + an [apo BCAA dehydrogenase E2 protein] N6-(S-[2-methylpropanoyl]dihydrolipoyl)lysine -> isobutyryl-CoA + an [apo BCAA dehydrogenase E2 protein] N6-(dihydrolipoyl)lysine | mitochondrion | 2.3.1.168 | ZK669.4 | -
R_1_2_4_4_RXN_c: 2-keto-isovalerate dehydrogenase (lipoamide) | 2-oxoisovalerate + an [apo BCAA dehydrogenase E2 protein] N6-(lipoyl)lysine -> CO2 + an [apo BCAA dehydrogenase E2 protein] N6-(S-[2-methylpropanoyl]dihydrolipoyl)lysine | cytosol | 1.2.4.4 | (Y39E4A.3) or (tag-173) | -
R_2_3_1_168_RXN_c: Dihydrolipoyllysine-residue (2-methylpropanoyl)transferase | CoA + an [apo BCAA dehydrogenase E2 protein] N6-(S-[2-methylpropanoyl]dihydrolipoyl)lysine -> isobutyryl-CoA + an [apo BCAA dehydrogenase E2 protein] N6-(dihydrolipoyl)lysine | cytosol | 2.3.1.168 | ZK669.4 | -